Pathway: Ether lipid metabolism - Acinetobacter baumannii AB307-0294
KEGG pathway abb00565
Organism: Acinetobacter baumannii AB307-0294 (Prokaryotes > Bacteria > other Gammaproteobacteria > Acinetobacter)
Projected from a reference pathway through KEGG orthologs, so not all of it need apply to this organism.
Class: Metabolism > Lipid metabolism

## Reactions
O-1-Alk-1-enyl-2-acyl-sn-glycero-3-phosphoethanolamine => 1-(1-Alkenyl)-sn-glycero-3-phosphoethanolamine. O-1-Alk-1-enyl-2-acyl-sn-glycero-3-phosphoethanolamine + H2O <=> 1-(1-Alkenyl)-sn-glycero-3-phosphoethanolamine + Carboxylate (R07379, EC 3.1.1.4). Catalysed by phospholipase A1/A2: ABBFA_01516.
O-1-Alk-1-enyl-2-acyl-sn-glycero-3-phosphoethanolamine => 1-Alkenyl-2-acylglycerol. O-1-Alk-1-enyl-2-acyl-sn-glycero-3-phosphoethanolamine + H2O <=> 1-Alkenyl-2-acylglycerol + Ethanolamine phosphate (R07381, EC 3.1.4.3). Catalysed by phospholipase C: plcN_1 (ABBFA_01400), plcN_2 (ABBFA_03438).
1-Radyl-2-acyl-sn-glycero-3-phosphocholine => 1-Organyl-2-lyso-sn-glycero-3-phosphocholine. 1-Radyl-2-acyl-sn-glycero-3-phosphocholine + H2O <=> 1-Organyl-2-lyso-sn-glycero-3-phosphocholine + Carboxylate (R07387, EC 3.1.1.4). Catalysed by phospholipase A1/A2: ABBFA_01516.
